Lysine degradation in Sulfolobus islandicus LAL14/1
Subsystem of Path2Models BMID000000142556, a genome-scale metabolic model of Sulfolobus islandicus LAL14/1. It holds 5 reactions and 11 genes.
The model assigns no subsystems; reactions are grouped by the KEGG pathway of their KEGG reaction, so a group may be only a fragment of its pathway. Arrows are two-way because the pipeline did not curate directions.

- CoA + acetoacetyl-CoA(4-) <-> 2 acetyl-CoA(4-) in the intracellular. Acetyl-CoA:acetyl-CoA C-acetyltransferase (EC 2.3.1.16, 2.3.1.9), encoded by SIL_RS00820 [SiL_0166] or SIL_RS01390 [SiL_0278] or SIL_RS03755 [SiL_0749] or SIL_RS03760 [SiL_0750] or SIL_RS11510 [SiL_2285] or SIL_RS12695 [SiL_2528].
- 2-oxoglutarate + L-2-aminoadipate <-> 2-oxoadipate(2-) + L-glutamate in the intracellular. L-2-aminoadipate:2-oxoglutarate aminotransferase (EC 2.6.1.39), encoded by SIL_RS09435 [SiL_1873].
- H2O + crotonoyl-CoA(4-) <-> (S)-3-hydroxybutanoyl-CoA(4-) in the intracellular. (S)-3-Hydroxybutanoyl-CoA hydro-lyase (EC 4.2.1.-, 4.2.1.116, 4.2.1.17, 4.2.1.55), encoded by SIL_RS01460 [SiL_0292].
- H(+) + NADH(2-) + acetoacetyl-CoA(4-) <-> (S)-3-hydroxybutanoyl-CoA(4-) + NAD(+) in the intracellular. (S)-3-Hydroxybutanoyl-CoA:NAD+ oxidoreductase (EC 1.1.1.157, 1.1.1.211, 1.1.1.35), encoded by SIL_RS01460 [SiL_0292] or SIL_RS11100 [SiL_2207] or SIL_RS11520 [SiL_2287].
- H2O + NAD(+) + 4-trimethylammoniobutanal <-> 2 H(+) + NADH(2-) + 4-(trimethylammonio)butanoate in the intracellular. 4-Trimethylammoniobutanal:NAD+ 1-oxidoreductase (EC 1.2.1.3, 1.2.1.47), encoded by aldhT [SiL_2094].